One subsystem of merlinH99 (sysyboom/iCNG99), a genome-scale metabolic model of an organism or community that the file does not name: 7 reactions and 10 genes.

- 2-Oxoglutarate + L-Tyrosine <-> L-Glutamate + 3-(4-Hydroxyphenyl)pyruvate in the system. L-Tyrosine + 2-Oxoglutarate <=> 3-(4-Hydroxyphenyl)pyruvate + L-Glutamate (EC 2.6.1.57, 2.6.1.5, 2.6.1.1, 2.6.1.9), encoded by XP_012047239.
- L-Phenylalanine + 2-Oxoglutarate <-> L-Glutamate + Phenylpyruvate in the system. L-Phenylalanine + 2-Oxoglutarate <=> Phenylpyruvate + L-Glutamate (EC 2.6.1.57, 2.6.1.5, 2.6.1.1, 2.6.1.9), encoded by XP_012047239.
- L-Glutamate + Acetyl-CoA -> CoA + N-Acetyl-L-glutamate in the system. Acetyl-CoA + L-Glutamate => CoA + N-Acetyl-L-glutamate (EC 2.3.1.1), encoded by XP_012047883.
- Homoisocitrate <-> H2O + (Z)-But-1-ene-1,2,4-tricarboxylate in the system. Homoisocitrate <=> (Z)-But-1-ene-1,2,4-tricarboxylate + H2O (EC 4.2.1.36, 4.2.1.114), encoded by XP_012051251 or XP_012051250 or XP_012051251 or XP_012051250 or XP_012046605 or XP_012049341 or XP_012053250 or XP_012048021.
- (S)-2-Acetolactate + CO2 -> 2 Pyruvate in the system. (S)-2-Acetolactate + CO2 => 2 Pyruvate (EC 2.2.1.6), encoded by XP_012046625.
- Pyruvate + 2-Oxobutanoate <-> CO2 + (S)-2-Aceto-2-hydroxybutanoate in the system. Pyruvate + 2-Oxobutanoate <=> (S)-2-Aceto-2-hydroxybutanoate + CO2 (EC 2.2.1.6), encoded by XP_012053485 and XP_012046625.
- 4-Methyl-2-oxopentanoate + CO2 -> (2S)-2-Isopropyl-3-oxosuccinate in the system. 4-Methyl-2-oxopentanoate + CO2 => (2S)-2-Isopropyl-3-oxosuccinate (EC 1.1.1.85), no gene assigned.

Genes: XP_012053485, XP_012046625, XP_012047239, XP_012051251, XP_012051250, XP_012046605, XP_012049341, XP_012053250, XP_012048021, XP_012047883

Subsystem: 2-Oxocarboxylic acid metabolism